Vitamin B6 metabolism in an organism or community that the file does not name
Subsystem of 645463.109.PATRIC.KEGGprot.bhi (csbl/cdifficile_diet_interactions), a genome-scale metabolic model of an organism or community that the file does not name. It holds 10 reactions and 5 genes.
The model file names no subsystems; reactions are grouped by the subsystem or pathway that their identifiers have in BiGG, VMH, KEGG or MetaCyc, so a group may be only a fragment of its pathway.
Identifiers like bcg:BCG9842_B3356 are KEGG genes, often of other species, which seem to stand in for this genome's matching genes.

reaction | equation | compartment | EC | gene rule | PMID
rxn03446_c: O-Phospho-4-hydroxy-L-threonine phospho-lyase (adding water) | 4-(Phosphonooxy)-threonine + H2O => 4-Hydroxy-L-threonine + Phosphate | cytosol | 4.2.3.1 | bcg:BCG9842_B3356 or cdc:CD196_1982 | -
rxn01252_c: Pyridoxine:oxygen oxidoreductase (deaminating) | Pyridoxol + O2 => Pyridoxal + H2O2 | cytosol | 1.1.3.12, 1.4.3.5 | metz:METMT2_0748 | -
rxn38691_c: Rxnbwi-11.D | ATP + Pyridoxal <=> ADP + Pyridoxal phosphate + H+ | cytosol | 2.7.1.35 | cdf:CD630_13530 | -
rxn01251_c: Pyridoxamine:oxygen oxidoreductase (deaminating) | PM + H2O + O2 => NH3 + H2O2 + Pyridoxal | cytosol | 1.4.3.5 | metz:METMT2_0748 | -
rxn03951_c: NAD-dependent threonine 4-phosphate dehydrogenase | NAD + 4-(Phosphonooxy)-threonine <=> 2-Amino-3-oxo-4-phosphonooxybutyrate + NADH + H+ | cytosol | 1.1.1.262 | rhj:HZY79_12550 | -
rxn05116_c: rxn05116 | H+ + 2-Amino-3-oxo-4-phosphonooxybutyrate => 3-Amino-2-oxopropyl phosphate + CO2 | cytosol | - | rhj:HZY79_12550 | -
rxn38692_c: 2.7.1.35 (Plastidal) | ATP + Pyridoxol <=> ADP + H+ + Pyridoxine phosphate | cytosol | 2.7.1.-, 2.7.1.35 | cdf:CD630_13530 | -
rxn38693_c: 1.4.3.5 (Plastidal) | Pyridoxine phosphate + O2 => Pyridoxal phosphate + H2O2 | cytosol | 1.4.3.5 | metz:METMT2_0748 | -
rxn38694_c: 2.7.1.35 (Plastidal) | ATP + PM <=> ADP + H+ + Pyridoxamine phosphate | cytosol | 2.7.1.35 | cdf:CD630_13530 | -
rxn31960_c: 1.4.3.5 (Plastidal) | Pyridoxamine phosphate + H2O + O2 => NH3 + Pyridoxal phosphate + H2O2 | cytosol | 1.4.3.5 | metz:METMT2_0748 | -